Path2Models BMID000000141585: Terpenoid backbone biosynthesis
Organism: Corynebacterium pseudotuberculosis 316
17 reactions and 12 genes.
The model assigns no subsystems; reactions are grouped by the KEGG pathway of their KEGG reaction, so a group may be only a fragment of its pathway. Arrows are two-way because the pipeline did not curate directions.

1. 1-Deoxy-D-xylulose-5-phosphate pyruvate-lyase (carboxylating) (MNXR1819_i), EC 2.2.1.7
   H(+) + pyruvate + D-glyceraldehyde 3-phosphate <-> CO(2) + 1-deoxy-D-xylulose 5-phosphate(2-)  (intracellular)
   Genes: Cp316_1248
   KEGG R05636

2. 1-Deoxy-D-xylulose-5-phosphate isomeroreductase (MNXR1818_i), EC 1.1.1.267
   H(+) + NADPH + 1-deoxy-D-xylulose 5-phosphate(2-) <-> 2-C-methyl-D-erythritol 4-phosphate(2-) + NADP(+)  (intracellular)
   Genes: Cp316_1354
   KEGG R05688

3. CTP: 2-C-Methyl-D-erythritol 4-phosphate cytidylyltransferase (MNXR3483_i), EC 2.7.7.60
   H(+) + diphosphate(3-) + 4-CDP-2-C-methyl-D-erythritol(2-) <-> H(+) + 2-C-methyl-D-erythritol 4-phosphate(2-) + CTP(3-)  (intracellular)
   Genes: Cp316_1814
   KEGG R05633

4. dimethyallyl diphosphate:NADP+ oxidoreductase (MNXR57608_i), EC 1.17.1.2
   Dimethylallyl diphosphate + H2O + NADP(+) <-> H(+) + NADPH + 1-hydroxy-2-methyl-2-(E)-butenyl 4-diphosphate  (intracellular)
   Genes: Cp316_0769
   KEGG R07219

5. (E)-4-hydroxy-3-methylbut-2-en-1-yl-diphosphate:oxidized ferredoxin oxidoreductase (hydrating) (MNXR57061_i), EC 1.17.7.1
   H(+) + 2-C-methyl-D-erythritol 2,4-cyclic diphosphate(2-) + 2 reduced ferredoxin <-> 2 oxidized ferredoxin + H2O + 1-hydroxy-2-methyl-2-(E)-butenyl 4-diphosphate  (intracellular)
   Genes: Cp316_1352
   KEGG R08689

6. R08210 (MNXR55241_i), EC 1.17.1.2
   Dimethylallyl diphosphate + H2O + NAD(+) <-> H(+) + NADH(2-) + 1-hydroxy-2-methyl-2-(E)-butenyl 4-diphosphate  (intracellular)
   Genes: Cp316_0769
   KEGG R08210

7. isopentenyl-diphosphate:NAD(P)+ oxidoreductase (MNXR57060_i), EC 1.17.1.2
   H2O + NADP(+) + Isopentenyl diphosphate <-> H(+) + NADPH + 1-hydroxy-2-methyl-2-(E)-butenyl 4-diphosphate  (intracellular)
   Genes: Cp316_0769
   KEGG R05884

8. isopentenyl-diphosphate:NAD+ oxidoreductase (MNXR55660_i), EC 1.17.1.2
   H2O + NAD(+) + Isopentenyl diphosphate <-> H(+) + NADH(2-) + 1-hydroxy-2-methyl-2-(E)-butenyl 4-diphosphate  (intracellular)
   Genes: Cp316_0769
   KEGG R08209

9. ATP:4-(Cytidine 5'-diphospho)-2-C-methyl-D-erythritol 2-phosphotransferase (MNXR1102_i), EC 2.7.1.148
   H(+) + 4-CDP-2-C-methyl-D-erythritol 2-phosphate + ADP <-> 4-CDP-2-C-methyl-D-erythritol(2-) + ATP  (intracellular)
   Genes: Cp316_0705
   KEGG R05634

10. 2-Phospho-4-(cytidine 5'-diphospho)-2-C-methyl-D-erythritol CMP-lyase (cyclizing) (MNXR3474_i), EC 4.6.1.12
   4-CDP-2-C-methyl-D-erythritol 2-phosphate <-> 2-C-methyl-D-erythritol 2,4-cyclic diphosphate(2-) + CMP  (intracellular)
   Genes: Cp316_1813
   KEGG R05637

11. Isopentenyl-diphosphate delta3-delta2-isomerase (MNXR55657_i), EC 5.3.3.2
   Dimethylallyl diphosphate <-> Isopentenyl diphosphate  (intracellular)
   Genes: Cp316_1579
   KEGG R01123

12. GPPSYN-RXN (MNXR55238_i), EC 2.5.1.1, 2.5.1.10, 2.5.1.29
   Dimethylallyl diphosphate + Isopentenyl diphosphate <-> Geranyl diphosphate + diphosphate(3-)  (intracellular)
   Genes: Cp316_1465
   KEGG R01658

13. Z-farnesyl diphosphate synthase (MNXR57259_i), EC 2.5.1.68
   3 H(+) + Geranyl diphosphate + Isopentenyl diphosphate <-> diphosphate(3-) + (2Z,6E)-Farnesyl diphosphate  (intracellular)
   Genes: Cp316_0751
   KEGG R08528

14. Geranyl-diphosphate:isopentenyl-diphosphate geranyltrans-transferase (MNXR55607_i), EC 2.5.1.1, 2.5.1.10, 2.5.1.29
   Geranyl diphosphate + Isopentenyl diphosphate <-> diphosphate(3-) + Farnesyl diphosphate  (intracellular)
   Genes: Cp316_1465
   KEGG R02003

15. (2E,6E)-farnesyl-diphosphate:isopentenyl-diphosphate cistransferase (adding 8 isopentenyl units) (MNXR55990_i), EC 2.5.1.31
   Farnesyl diphosphate + 8 Isopentenyl diphosphate <-> 8 diphosphate(3-) + Undecaprenyl diphosphate  (intracellular)
   Genes: Cp316_1562
   KEGG R06447

16. trans,trans-Farnesyl-diphosphate:isopentenyl-diphosphate farnesyltranstransferase (MNXR55435_i), EC 2.5.1.29
   Farnesyl diphosphate + Isopentenyl diphosphate <-> diphosphate(3-) + Geranylgeranyl diphosphate  (intracellular)
   Genes: Cp316_1465
   KEGG R02061

17. (2E,6E)-farnesyl-diphosphate:isopentenyl-diphosphate farnesyltranstransferase (adding 4 isopentenyl units) (MNXR57009_i), EC 2.5.1.30
   Farnesyl diphosphate + 4 Isopentenyl diphosphate <-> 4 diphosphate(3-) + all-trans-Heptaprenyl diphosphate  (intracellular)
   Genes: Cp316_0313
   KEGG R09247